One subsystem of iPB890 (Fxe/biomodels), a genome-scale metabolic model of an organism or community that the file does not name: 12 reactions and 15 genes.

1. 1-(5-Phospho-D-ribosyl)-ATP:pyrophosphate phosphoribosyl-transferase, EC 1.1.1.28
   Pyrophosphate + Phosphoribosyl-ATP <-> 5-Phospho-alpha-D-ribose 1-diphosphate + ATP  (cytoplasm)
   Genes: PST1045 and PST3664

2. adenosylcobyric acid:(R)-1-aminopropan-2-ol ligase (ADP-forming), EC 1.2.1.-
   Adenosyl cobyrinate hexaamide + (R)-1-Aminopropan-2-ol <-> H2O + Adenosyl cobinamide + H+  (cytoplasm)
   Genes: PST1295

3. 2-Hexaprenyl-3-methyl-6-methoxy-1,4-benzoquinone:NADPH:oxygen oxidoreductase, EC 3.1.2.6
   Oxygen + NADPH + 2-Hexaprenyl-3-methyl-6-methoxy-1,4-benzoquinone + H+ -> H2O + NADP+ + 2-Hexaprenyl-3-methyl-5-hydroxy-6-methoxy-1,4-benzoquinone  (cytoplasm)
   Genes: PST0750

4. Chorismate:L-glutamine amido-ligase, EC 2.7.9.2
   Chorismate + L-Glutamine -> L-Glutamate + 4-amino-4-deoxychorismate  (cytoplasm)
   Genes: PST2029

5. Orthophosphate:oxaloacetate carboxyl-lyase (phosphorylating) (R), EC 4.1.1.31
   H2O + CO2 + Phosphoenolpyruvate -> Oxaloacetate + Orthophosphate + H+  (cytoplasm)
   Genes: PST2745

6. oxaloacetate carboxy-lyase (pyruvate-forming), EC 1.1.1.38, 1.1.1.40, 4.1.1.3
   Oxaloacetate + H+ -> Pyruvate + CO2  (cytoplasm)
   Genes: PST1377 and PST1378 or PST3733

7. ATP:acetate adenylyltransferase, EC 6.2.1.1
   Acetate + ATP -> Pyrophosphate + Acetyl adenylate  (cytoplasm)
   Genes: PST1723

8. acetyl adenylate:CoA acetyltransferase, EC 6.2.1.1
   CoA + Acetyl adenylate <-> Acetyl-CoA + AMP  (cytoplasm)
   Genes: PST1723

9. L-Malate glyoxylate-lyase (CoA-acetylating) (R), EC 2.3.3.9
   H2O + Acetyl-CoA + Glyoxylate -> (S)-Malate + H+ + CoA  (cytoplasm)
   Genes: PST0435 or PST3898

10. succinyl-CoA:acetate CoA-transferase, EC 2.8.3.18
   Acetate + Succinyl-CoA <-> Acetyl-CoA + Succinate  (cytoplasm)
   Genes: PST2797

11. aminoacetone:oxygen oxidoreductase(deaminating), EC 1.4.3.4, 1.4.3.21
   H2O + Oxygen + Aminoacetone <-> NH4+ + H2O2 + Methylglyoxal  (cytoplasm)
   Genes: PST1590

12. 4-aminobutanal:NAD+ 1-oxidoreductase; 4-aminobutyraldehyde:NAD+ oxidoreductase, EC 1.2.1.3, 1.2.1.19, 1.2.1.-
   H2O + NAD+ + 4-Aminobutyraldehyde <-> 4-Aminobutanoate + H+ + NADH  (cytoplasm)
   Genes: PST1204

Subsystem: Pyruvate metabolism